One subsystem of PlantCoreMetabolism v1.3.0 (NAMlab/PlantEd), a genome-scale metabolic model of an organism or community that the file does not name: 24 reactions.

1. MALATE-DEH-RXN:Malate dehydrogenase, EC 1.1.1.37
   MAL + NAD <=> H+ + NADH + OXALACETIC_ACID  (cytoplasm)

2. ASPAMINOTRANS-RXN:Aspartate aminotransferase, EC 2.6.1.1
   2-KETOGLUTARATE + L-ASPARTATE <=> GLT + OXALACETIC_ACID  (cytoplasm)

3. ASPAMINOTRANS-RXN:Aspartate aminotransferase, EC 2.6.1.1
   L-ASPARTATE + 2-KETOGLUTARATE <=> GLT + OXALACETIC_ACID  (mitochondrion)

4. MALATE-DEH-RXN:Malate dehydrogenase, EC 1.1.1.37
   MAL + NAD <=> OXALACETIC_ACID + H+ + NADH  (mitochondrion)

5. ASPAMINOTRANS-RXN:Aspartate aminotransferase, EC 2.6.1.1
   L-ASPARTATE + 2-KETOGLUTARATE <=> OXALACETIC_ACID + GLT  (plastid)

6. MALATE-DEH-RXN:Malate dehydrogenase, EC 1.1.1.37
   MAL + NAD <=> H+ + NADH + OXALACETIC_ACID  (plastid)

7. ASPAMINOTRANS-RXN:Aspartate aminotransferase, EC 2.6.1.1
   L-ASPARTATE + 2-KETOGLUTARATE <=> OXALACETIC_ACID + GLT  (peroxisome)

8. MALATE-DEH-RXN:Malate dehydrogenase, EC 1.1.1.37
   MAL + NAD <=> H+ + NADH + OXALACETIC_ACID  (peroxisome)

9. MALATE-DEH-RXN:Malate dehydrogenase, EC 1.1.1.37
   MAL + NAD <=> H+ + NADH + OXALACETIC_ACID  (cytoplasm)

10. ASPAMINOTRANS-RXN:Aspartate aminotransferase, EC 2.6.1.1
   2-KETOGLUTARATE + L-ASPARTATE <=> GLT + OXALACETIC_ACID  (cytoplasm)

11. ASPAMINOTRANS-RXN:Aspartate aminotransferase, EC 2.6.1.1
   L-ASPARTATE + 2-KETOGLUTARATE <=> GLT + OXALACETIC_ACID  (mitochondrion)

12. MALATE-DEH-RXN:Malate dehydrogenase, EC 1.1.1.37
   MAL + NAD <=> OXALACETIC_ACID + H+ + NADH  (mitochondrion)

13. ASPAMINOTRANS-RXN:Aspartate aminotransferase, EC 2.6.1.1
   L-ASPARTATE + 2-KETOGLUTARATE <=> OXALACETIC_ACID + GLT  (plastid)

14. MALATE-DEH-RXN:Malate dehydrogenase, EC 1.1.1.37
   MAL + NAD <=> H+ + NADH + OXALACETIC_ACID  (plastid)

15. ASPAMINOTRANS-RXN:Aspartate aminotransferase, EC 2.6.1.1
   L-ASPARTATE + 2-KETOGLUTARATE <=> OXALACETIC_ACID + GLT  (peroxisome)

16. MALATE-DEH-RXN:Malate dehydrogenase, EC 1.1.1.37
   MAL + NAD <=> H+ + NADH + OXALACETIC_ACID  (peroxisome)

17. MALATE-DEH-RXN:Malate dehydrogenase, EC 1.1.1.37
   MAL + NAD <=> H+ + NADH + OXALACETIC_ACID  (cytoplasm)

18. ASPAMINOTRANS-RXN:Aspartate aminotransferase, EC 2.6.1.1
   2-KETOGLUTARATE + L-ASPARTATE <=> GLT + OXALACETIC_ACID  (cytoplasm)

19. ASPAMINOTRANS-RXN:Aspartate aminotransferase, EC 2.6.1.1
   L-ASPARTATE + 2-KETOGLUTARATE <=> GLT + OXALACETIC_ACID  (mitochondrion)

20. MALATE-DEH-RXN:Malate dehydrogenase, EC 1.1.1.37
   MAL + NAD <=> OXALACETIC_ACID + H+ + NADH  (mitochondrion)

21. ASPAMINOTRANS-RXN:Aspartate aminotransferase, EC 2.6.1.1
   L-ASPARTATE + 2-KETOGLUTARATE <=> OXALACETIC_ACID + GLT  (plastid)

22. MALATE-DEH-RXN:Malate dehydrogenase, EC 1.1.1.37
   MAL + NAD <=> H+ + NADH + OXALACETIC_ACID  (plastid)

23. ASPAMINOTRANS-RXN:Aspartate aminotransferase, EC 2.6.1.1
   L-ASPARTATE + 2-KETOGLUTARATE <=> OXALACETIC_ACID + GLT  (peroxisome)

24. MALATE-DEH-RXN:Malate dehydrogenase, EC 1.1.1.37
   MAL + NAD <=> H+ + NADH + OXALACETIC_ACID  (peroxisome)

Subsystem: aspartatedegradationII